De Novo Triacylglycerol Biosynthesis TG(18:0/20:3(8Z,11Z,14Z)/18:2(9Z,12Z)) (SMP0159383)

Organism: Bos taurus
Category: Metabolite Pathway / Metabolic
Propagated by homology from SMP0032994

Summary:
A triglyceride (TG, triacylglycerol, TAG, or triacylglyceride) is an ester derived from glycerol and three fatty acids. Triglycerides are the main constituents of body fat in humans and other animals, as well as vegetable fat. They are also present in the blood to enable the bidirectional transference of adipose fat and blood glucose from the liver, and are a major component of human skin oils. (Wikipedia) De novo biosynthesis of triglycerides is also known as the phosphatidic acid pathway, and it is mainly associated with the liver and adipose tissue. All membrane-localized enzymes are coloured dark green in the image. First, dihydroxyacetone phosphate (or glycerone phosphate) from glycolysis is used by the cytosolic enzyme glycerol-3-phosphate dehydrogenase [NAD(+)] to synthesize sn-glycerol 3-phosphate. Second, the mitochondrial outer membrane enzyme glycerol-3-phosphate acyltransferase esterifies an acyl-group to the sn-1 position of sn-glycerol 3-phosphate to form 1-acyl-sn-glycerol 3-phosphate (lysophosphatidic acid or LPA). The next three steps are localized to the endoplasmic reticulum membrane. The enzyme 1-acyl-sn-glycerol-3-phosphate acyltransferase converts LPA into phosphatidic acid (1,2-diacyl-sn-glycerol 3-phosphate) by esterifying an acyl-group to the sn-2 position of the glycerol backbone. Next, magnesium-dependent phosphatidate phosphatase catalyzes the conversion of phosphatidic acid into diacylglycerol. Last, the enzyme diacylglycerol O-acyltransferase synthesizes triacylglycerol from diacylglycerol and a fatty acyl-CoA.

Reactions among these elements:
1. Dihydroxyacetone phosphate + NADH => Glycerol 3-phosphate + NAD; catalysed by Glycerol-3-phosphate dehydrogenase [NAD(+)], cytoplasmic (GPD1)
2. Stearoyl-CoA + Glycerol 3-phosphate => Coenzyme A + LysoPA(18:0/0:0); catalysed by Glycerol-3-phosphate acyltransferase (GNPAT), glycerol-3-phosphate acyltransferase
3. LysoPA(18:0/0:0) + Dihomo-γ-Linolenoyl-CoA => Coenzyme A + PA(18:0/20:3(8Z,11Z,14Z)); catalysed by 1-Acyl-sn-glycerol-3-phosphate acyltransferase (AGPAT1)
4. PA(18:0/20:3(8Z,11Z,14Z)) + Water => DG(18:0/20:3(8Z,11Z,14Z)/0:0) + Phosphate; catalysed by Phosphatidate phosphatase
5. DG(18:0/20:3(8Z,11Z,14Z)/0:0) + Linoleoyl-CoA => TG(18:0/20:3(8Z,11Z,14Z)/18:2(9Z,12Z)) + Coenzyme A; catalysed by Diacylglycerol O-acyltransferase

Proteins:
Glycerol-3-phosphate dehydrogenase [NAD(+)], cytoplasmic (GPD1, Q5EA88)

Metabolites:
Coenzyme A; DG(18:0/20:3(8Z,11Z,14Z)/0:0); Dihomo-γ-Linolenoyl-CoA; Dihydroxyacetone phosphate; Glycerol 3-phosphate; Hydrogen Ion; Linoleoyl-CoA; LysoPA(18:0/0:0); NAD; NADH; PA(18:0/20:3(8Z,11Z,14Z)); Phosphate; Stearoyl-CoA; TG(18:0/20:3(8Z,11Z,14Z)/18:2(9Z,12Z)); Water

References:
PMID 16305752, PMID 16276094, PMID 11860120, PMID 19393038, PMID 11827942, PMID 12077321